Lreu_draft_3 (Lactobacillus_reuteri_MM41A_GEM): Peptidoglycan Metabolism
Organism: Limosilactobacillus reuteri
6 reactions and 4 genes.
The model file names no subsystems; reactions are grouped by the subsystem or pathway that their identifiers have in BiGG, VMH, KEGG or MetaCyc, so a group may be only a fragment of its pathway.

reaction | equation | compartment | EC | gene rule | PMID
UAAGLS1: UDP N acetylmuramoyl L alanyl D glutamate lysine synthetase alpha glutamate | ATP + L-Lysine + UDP-N-acetylmuramoyl-L-alanyl-D-glutamate → ADP + 2 H+ + Phosphate + UDP-N-acetylmuramoyl-L-alanyl-D-glutamyl-L-lysine | cytosol | 6.3.2.7 | MBLCLPDI_00499 | -
UGLDDS1: UDP N acetylmuramoyl L alanyl D glutamyl L lysyl D alanyl D alanine synthetase alpha glutamate | D-Alanyl-D-alanine + ATP + UDP-N-acetylmuramoyl-L-alanyl-D-glutamyl-L-lysine → ADP + Phosphate + UDP-N-acetylmuramoyl-L-alanyl-D-glutamyl-L-lysyl-D-alanyl-D-alanine | cytosol | 6.3.2.10, 6.3.2.4 | MBLCLPDI_00261 | -
PAPPT1: Phospho N acetylmuramoyl pentapeptide transferase alpha glutamate | UDP-N-acetylmuramoyl-L-alanyl-D-glutamyl-L-lysyl-D-alanyl-D-alanine + Undecaprenyl phosphate → Undecaprenyl-diphospho-N-acetylmuramoyl-L-alanyl-D-glutamyl-L-lysyl-D-alanyl-D-alanine + UMP | cytosol | 2.7.8.13 | MBLCLPDI_00670 | -
UAGPT1: UDP N acetylglucosamine N acetylmuramyl pentapeptide pyrophosphoryl undecaprenol N acetylglucosamine transferase | Undecaprenyl-diphospho-N-acetylmuramoyl-L-alanyl-D-glutamyl-L-lysyl-D-alanyl-D-alanine + UDP-N-acetyl-D-glucosamine → H+ + Undecaprenyl-diphospho-N-acetylmuramoyl-(N-acetylglucosamine)-L-alanyl-D-glutamyl-L-lysyl-D-alanyl-D-alanine + UDP | cytosol | 2.4.1.227 | MBLCLPDI_00672 | -
UGLDDS2: UDP-N-acetylmuramoyl-L-alanyl-D-glutamyl-L-lysyl-D-alanyl-D-alanine synthetase (gamma-glutamate) | D-Alanyl-D-alanine + ATP + UDP-N-acetylmuramoyl-L-alanyl-gamma-D-glutamyl-L-lysine → ADP + H+ + Phosphate + UDP-N-acetylmuramoyl-L-alanyl-gamma-D-glutamyl-L-lysyl-D-alanyl-D-alanine | cytosol | 6.3.2.10 | MBLCLPDI_00261 | -
UGMDDS2: UDP N acetylmuramoyl L alanyl D glutamyl meso 2 6 diaminopimeloyl D alanyl D lactate synthetase | D Alanyl D lactate [default] + ATP [cytosol] + UDP-N-acetylmuramoyl-L-alanyl-D-gamma-glutamyl-meso-2,6-diaminopimelate [cytosol] → ADP [cytosol] + H+ [cytosol] + Phosphate [cytosol] + UDP N acetylmuramoyl L alanyl D glutamyl meso 2 6 diaminopimeloyl D alanyl D lactate [default] | several | - | MBLCLPDI_00261 | -

Genes: MBLCLPDI_00670, MBLCLPDI_00499, MBLCLPDI_00672, MBLCLPDI_00261